One subsystem of AGORA2 Streptococcus pneumoniae 4027 06, a genome-scale metabolic model of Streptococcus pneumoniae 4027 06, version 2.01: 53 reactions and 23 genes.

1. Adenylate Kinase, EC 2.7.4.3
   AMP + ATP ⇌ 2 ADP  (cytosol)
   Genes: 760864.3.223_17.peg

2. adenylate kinase (Inorganic triphosphate), EC 2.7.4.3
   AMP + triphosphate(5-) ⇌ ADP + Diphosphate  (cytosol)
   Genes: SPAR123_RS04515

3. Adentylate Kinase (GTP), EC 2.7.4.10, 2.7.4.4
   AMP + GTP ⇌ ADP + GDP  (cytosol)
   Genes: 760864.3.223_17.peg

4. Adenylate Cyclase, EC 4.6.1.1
   ATP → 3,5-cyclic AMP(1-) + Diphosphate  (cytosol)
   Genes: SPAR123_RS08385 or SPAR123_RS08385

5. ADPribose Diphosphatase, EC 3.6.1.13
   ADPribose + Water → AMP + 2 proton + alpha-D-Ribose 5-phosphate  (cytosol)
   Genes: SPAR123_RS07875

6. 3, 5-Bisphosphate Nucleotidase, EC 3.1.3.7, 3.1.3.97
   Water + adenosine 3,5-bismonophosphate(4-) → AMP + hydrogenphosphate  (cytosol)

7. ATPcytidine 5-Phosphotransferase, EC 2.7.1.213, 2.7.1.48
   ATP + Cytidine → ADP + CMP + proton  (cytosol)
   Genes: SPAR123_RS08810

8. cytidine kinase (GTP), EC 2.7.1.213, 2.7.1.48
   Cytidine + GTP → CMP + GDP + proton  (cytosol)
   Genes: SPAR123_RS08810

9. Cytidylate Kinase (CMP), EC 2.7.4.14, 2.7.4.25
   ATP + CMP ⇌ ADP + CDP  (cytosol)
   Genes: SPAR123_RS10525

10. adenylate kinase (CTP)
   AMP + CTP ⇌ ADP + CDP  (cytosol)
   Genes: 760864.3.223_17.peg

11. Nucleoside-Diphosphate Kinase (ATP:CDP), EC 2.7.4.6
   ATP + CDP ⇌ ADP + CTP  (cytosol)
   Genes: SPAR123_RS12335

12. ribonucleoside-triphosphate reductase (CTP), EC 1.17.4.2
   CTP + Reduced thioredoxin → dCTP + Water + Oxidized thioredoxin  (cytosol)
   Genes: SPAR123_RS04380

13. adenylate kinase (dCTP)
   AMP + dCTP ⇌ ADP + dCDP  (cytosol)
   Genes: 760864.3.223_17.peg

14. Cytidylate Kinase (dCMP), EC 2.7.4.13, 2.7.4.14, 2.7.4.25
   ATP + dCMP ⇌ ADP + dCDP  (cytosol)
   Genes: SPAR123_RS10525

15. Nucleoside-Diphosphate Kinase (ATP:dCDP), EC 2.7.4.6
   ATP + dCDP ⇌ ADP + dCTP  (cytosol)
   Genes: SPAR123_RS12335

16. Ribonucleoside-Diphosphate Reductase (CDP), EC 1.17.4.1
   CDP + Reduced thioredoxin → dCDP + Water + Oxidized thioredoxin  (cytosol)
   Genes: SPAR123_RS08690 and SPAR123_RS08685 and SPAR123_RS04245

17. Deoxyguanylate Kinase (dGMP:ATP), EC 2.7.4.12, 2.7.4.13, 2.7.4.8
   ATP + dGMP ⇌ ADP + dGDP  (cytosol)
   Genes: SPAR123_RS11135

18. adenylate kinase (dGTP)
   AMP + dGTP ⇌ ADP + dGDP  (cytosol)
   Genes: 760864.3.223_17.peg

19. Nucleoside-Diphosphate Kinase (ATP:dGDP), EC 2.7.4.6
   ATP + dGDP ⇌ ADP + dGTP  (cytosol)
   Genes: SPAR123_RS12335

20. Deoxyuridine Kinase (ATP:Deoxyuridine), EC 2.7.1.145, 2.7.1.21
   ATP + Deoxyuridine → ADP + dUMP + proton  (cytosol)
   Genes: SPAR123_RS08020

21. Thymidylate Synthase, EC 2.1.1.45
   dUMP + 5,10-Methylenetetrahydrofolate → 7,8-Dihydrofolate + dTMP  (cytosol)
   Genes: 760864.3.623_20.peg

22. DTMP Kinase, EC 2.7.4.12, 2.7.4.13, 2.7.4.9
   ATP + dTMP → ADP + dTDP  (cytosol)
   Genes: SPAR123_RS07610

23. adenylate kinase (dTTP)
   AMP + dTTP ⇌ ADP + dTDP  (cytosol)
   Genes: 760864.3.223_17.peg

24. Nucleoside-Diphosphate Kinase (ATP:dTDP), EC 2.7.4.6
   ATP + dTDP ⇌ ADP + dTTP  (cytosol)
   Genes: SPAR123_RS12335

25. Deoxyuridine Phosphorylase, EC 2.4.2.1, 2.4.2.2, 2.4.2.3, 2.4.2.4
   Deoxyuridine + hydrogenphosphate ⇌ 2-Deoxy-D-ribose 1-phosphate + uracil  (cytosol)
   Genes: SPAR123_RS07115 or SPAR123_RS07100

26. Nucleoside-Diphosphate Kinase (ATP:GDP), EC 2.7.4.6
   ATP + GDP ⇌ ADP + GTP  (cytosol)
   Genes: SPAR123_RS12335

27. Nucleoside-Diphosphate Kinase (ATP:UDP), EC 2.7.4.6
   ATP + UDP ⇌ ADP + UTP  (cytosol)
   Genes: 760864.3.1884_16.peg

28. CTP Synthase (NH3), EC 6.3.4.2
   ATP + Ammonium + UTP → ADP + CTP + 2 proton + hydrogenphosphate  (cytosol)
   Genes: SPAR123_RS05615

29. UTPcytidine 5-phosphotransferase, EC 2.7.1.48
   Cytidine + UTP → CMP + proton + UDP  (cytosol)
   Genes: SPAR123_RS08810

30. ribonucleoside-triphosphate reductase (UTP), EC 1.17.4.2
   Reduced thioredoxin + UTP → dUTP + Water + Oxidized thioredoxin  (cytosol)
   Genes: SPAR123_RS04380

31. adenylate kinase (dUTP)
   AMP + dUTP ⇌ ADP + dUDP  (cytosol)
   Genes: 760864.3.223_17.peg

32. Nucleoside-Diphosphate Kinase (ATP:dUDP), EC 2.7.4.6
   ATP + dUDP ⇌ ADP + dUTP  (cytosol)
   Genes: SPAR123_RS12335

33. Uridine triphosphate:AMP phosphotransferase, EC 2.7.4.10
   AMP + UTP ⇌ ADP + UDP  (cytosol)
   Genes: 760864.3.223_17.peg

34. Purine-Nucleoside Phosphorylase (Adenosine), EC 2.4.2.1
   Adenosine + hydrogenphosphate ⇌ Adenine + alpha-D-Ribose 1-phosphate  (cytosol)
   Genes: SPAR123_RS07100 or SPAR123_RS07115

35. Purine-Nucleoside Phosphorylase (Xanthosine), EC 2.4.2.-, 2.4.2.1
   hydrogenphosphate + xanthosine ⇌ alpha-D-Ribose 1-phosphate + Xanthine  (cytosol)
   Genes: SPAR123_RS07115 or SPAR123_RS07100

36. Ribonucleoside-Diphosphate Reductase (ADP), EC 1.17.4.1
   ADP + Reduced thioredoxin → dADP + Water + Oxidized thioredoxin  (cytosol)
   Genes: SPAR123_RS08690 and SPAR123_RS08685 and SPAR123_RS04245

37. adenylate kinase (dATP)
   AMP + dATP ⇌ ADP + dADP  (cytosol)
   Genes: 760864.3.223_17.peg

38. guanylate kinase (GMPdATP), EC 2.7.4.8
   dATP + GMP ⇌ dADP + GDP  (cytosol)
   Genes: SPAR123_RS11135

39. Nucleoside-Diphosphate Kinase (ATP:dADP), EC 2.7.4.6
   ATP + dADP ⇌ ADP + dATP  (cytosol)
   Genes: SPAR123_RS12335

40. ATP:AMP Phosphotransferase Ec:2.7.4.11
   ATP + dAMP(2-) ⇌ ADP + dADP  (cytosol)
   Genes: SPAR123_RS04515

41. Ribonucleoside-Diphosphate Reductase (GDP), EC 1.17.4.1
   GDP + Reduced thioredoxin → dGDP + Water + Oxidized thioredoxin  (cytosol)
   Genes: SPAR123_RS04245 and SPAR123_RS08685 and SPAR123_RS08690

42. Ribonucleoside-Diphosphate Reductase (UDP), EC 1.17.4.1
   Reduced thioredoxin + UDP → dUDP + Water + Oxidized thioredoxin  (cytosol)
   Genes: SPAR123_RS04245 and SPAR123_RS08690 and SPAR123_RS08685

43. ribonucleoside-triphosphate reductase (ATP), EC 1.17.4.2
   ATP + Reduced thioredoxin → dATP + Water + Oxidized thioredoxin  (cytosol)
   Genes: SPAR123_RS04380

44. ribonucleoside-triphosphate reductase (GTP), EC 1.17.4.2
   GTP + Reduced thioredoxin → dGTP + Water + Oxidized thioredoxin  (cytosol)
   Genes: SPAR123_RS04380

45. Thymidine Kinase (ATP:Thymidine), EC 2.7.1.145, 2.7.1.21
   ATP + Thymidine → ADP + dTMP + proton  (cytosol)
   Genes: SPAR123_RS08020

46. UMP Kinase, EC 2.7.4.14, 2.7.4.22, 2.7.4.4
   ATP + UMP ⇌ ADP + UDP  (cytosol)

47. Adenylosuccinate Synthase, EC 6.3.4.4
   L-aspartate + GTP + IMP → N6-(1,2-Dicarboxyethyl)-AMP + GDP + 2 proton + hydrogenphosphate  (cytosol)
   Genes: 760864.3.7.peg

48. ITPcytidine 5-phosphotransferase, EC 2.7.4.14
   Cytidine + ITP(3-) → CMP + proton + IDP(3-)  (cytosol)
   Genes: SPAR123_RS10525

49. Nucleoside-Diphosphate Kinase (ATP:IDP), EC 2.7.4.6
   ATP + IDP(3-) ⇌ ADP + ITP(3-)  (cytosol)
   Genes: SPAR123_RS12335

50. Guanylate Kinase (GMP:ATP), EC 2.7.4.8
   ATP + GMP ⇌ ADP + GDP  (cytosol)
   Genes: SPAR123_RS11135

51. GMP Reductase, EC 1.7.1.7
   GMP + 2 proton + Nicotinamide adenine dinucleotide phosphate - reduced → IMP + Nicotinamide adenine dinucleotide phosphate + Ammonium  (cytosol)
   Genes: 760864.3.1185.peg

52. IMP Dehydrogenase, EC 1.1.1.205
   Water + IMP + Nicotinamide adenine dinucleotide → proton + Nicotinamide adenine dinucleotide - reduced + Xanthosine 5-phosphate  (cytosol)
   Genes: 760864.3.1355_21.peg

53. GMP Synthase, EC 6.3.5.2
   ATP + L-glutamine + Water + Xanthosine 5-phosphate → AMP + L-glutamate + GMP + 2 proton + Diphosphate  (cytosol)
   Genes: 760864.3.2159_17.peg

Genes: 760864.3.223_17.peg, SPAR123_RS04515, SPAR123_RS08385, SPAR123_RS07875, 760864.3.7.peg, SPAR123_RS05615, SPAR123_RS08810, SPAR123_RS10525, SPAR123_RS11135, SPAR123_RS07610, SPAR123_RS08020, SPAR123_RS07115, SPAR123_RS07100, 760864.3.1185.peg, 760864.3.2159_17.peg, 760864.3.1355_21.peg, SPAR123_RS12335, 760864.3.1884_16.peg, SPAR123_RS08690, SPAR123_RS08685, SPAR123_RS04245, SPAR123_RS04380, 760864.3.623_20.peg

Subsystem: Nucleotide interconversion